544581.4 (emmamglass/ProbioticsAndWomensHealth): beta-Alanine metabolism
Organism: Actinomyces johnsonii
6 reactions and 5 genes.
The model file names no subsystems; reactions are grouped by the subsystem or pathway that their identifiers have in BiGG, VMH, KEGG or MetaCyc, so a group may be only a fragment of its pathway.
Gene identifiers with a prefix, such as dex:HWD60_13890, appear to be sequence matches in KEGG and can belong to other species.

1. 3-Hydroxypropionyl-CoA hydro-lyase, EC 4.2.1.116, 4.2.1.17
   3-Hydroxypropanoyl-CoA <-> Acrylyl-CoA + H2O  (cytosol)
   Genes: dex:HWD60_13890

2. Propanoyl-Coa:(Acceptor) 2,3-Oxidoreductase, EC 1.3.99.3
   Acrylyl-CoA + FADH2 -> FAD + Propionyl-CoA  (cytosol)
   Genes: boz:DBV39_08730

3. L-Aspartate 1-Carboxy-Lyase (Beta-Alanine-Forming), EC 4.1.1.11, 4.1.1.15
   L-Aspartate + H+ -> beta-Alanine + CO2  (cytosol)
   Genes: aos:AXE84_02635

4. Pantoate:Beta-Alanine Ligase (Amp-Forming), EC 6.3.2.1
   ATP + beta-Alanine + Pantoate -> PPi + AMP + 2 H+ + PAN  (cytosol)
   Genes: avc:NCTC10951_02798

5. 3-Oxopropanoate:NAD+ oxidoreductase (decarboxylating,, EC 1.2.1.18, 1.2.1.27
   NAD + CoA + 3-Oxopropanoate <-> NADH + CO2 + Acetyl-CoA  (cytosol)
   Genes: avc:NCTC10951_00067

6. 3-Oxopropanoate:NADP+ oxidoreductase (decarboxylating,, EC 1.2.1.18
   NADP + CoA + 3-Oxopropanoate <-> NADPH + CO2 + Acetyl-CoA  (cytosol)
   Genes: avc:NCTC10951_00067

Genes: dex:HWD60_13890, boz:DBV39_08730, aos:AXE84_02635, avc:NCTC10951_00067, avc:NCTC10951_02798